KBase model GCF_000007745.1: genome-scale metabolic model of [Mannheimia] succiniciproducens MBEL55E

The model has 1207 reactions, 1086 metabolites and 667 genes. Metabolites by compartment: cytosol 959, extracellular space 127.
The model file names no subsystems; reactions are grouped by the subsystem or pathway that their identifiers have in BiGG, VMH, KEGG or MetaCyc, so a group may be only a fragment of its pathway.

Subsystems (reactions, genes):
- Reactions with no subsystem: 200, 156
- Exchange and demand reactions: 129, 0
- Glycerophospholipid metabolism: 99, 17
- Transport: 77, 45
- Pyrimidine metabolism: 60, 35
- Purine metabolism: 52, 33
- Transport, Inner Membrane: 36, 59
- Fatty acid biosynthesis: 28, 10
- Porphyrin and chlorophyll metabolism: 20, 11
- Phenylalanine, tyrosine and tryptophan biosynthesis: 19, 19
- Lipopolysaccharide biosynthesis: 18, 13
- Glycolysis / Gluconeogenesis: 17, 24
- Glycine, serine and threonine metabolism: 17, 18
- Ubiquinone and other terpenoid-quinone biosynthesis: 16, 10
- Pentose and glucuronate interconversions: 16, 14
- Folate biosynthesis: 15, 11
- Pentose phosphate pathway: 15, 18
- Oxidative Phosphorylation: 14, 23
- Arginine and proline metabolism: 14, 10
- Nicotinate and nicotinamide metabolism: 13, 7
- Glyoxylate and dicarboxylate metabolism: 13, 16
- Terpenoid backbone biosynthesis: 12, 8
- Cysteine and methionine metabolism: 11, 9
- Citrate cycle (TCA cycle): 11, 9
- Pantothenate and CoA biosynthesis: 11, 6
- Histidine metabolism: 11, 11
- Vitamin B6 metabolism: 10, 7
- Alanine, aspartate and glutamate metabolism: 10, 8
- Pyruvate metabolism: 10, 13
- Lipopolysaccharide Biosynthesis / Recycling: 10, 0
- Riboflavin metabolism: 9, 6
- Valine, leucine and isoleucine biosynthesis: 9, 9
- Amino sugar and nucleotide sugar metabolism: 9, 8
- Starch and sucrose metabolism: 8, 6
- Lysine biosynthesis: 8, 5
- Galactose metabolism: 8, 6
- Peptidoglycan biosynthesis: 7, 3
- Inorganic Ion Transport and Metabolism: 7, 11
- Glutathione metabolism: 6, 8
- Cofactor and Prosthetic Group Biosynthesis: 6, 4
- Alternate Carbon Metabolism: 6, 6
- Ascorbate and aldarate metabolism: 6, 4
- Fructose and mannose metabolism: 6, 7
- Thiamine metabolism: 5, 4
- One carbon pool by folate: 5, 3
- Transport, extracellular: 5, 3
- Streptomycin biosynthesis: 5, 2
- Sulfur metabolism: 4, 4
- Propanoate metabolism: 4, 5
- Methane metabolism: 3, 4
- Valine, leucine and isoleucine degradation: 3, 1
- L-idonate degradation: 3, 2
- Butanoate metabolism: 3, 4
- D-Glutamine and D-glutamate metabolism: 3, 3
- Glycerolipid metabolism: 3, 6
- beta-Alanine metabolism: 3, 2
- Cysteine Metabolism: 2, 3
- glycerol-3-phosphate to cytochrome bo oxidase electron transfer: 2, 2
- Lipid A-core biosynthesis (E. coli K-12): 2, 4
- Taurine and hypotaurine metabolism: 2, 2
- Transport, Vacuolar: 2, 1
- Inositol phosphate metabolism: 2, 1
- Phenylalanine metabolism: 2, 3
- Transport, Outer Membrane Porin: 2, 2
- Carbon fixation in photosynthetic organisms: 2, 2
- superpathway of chorismate metabolism: 2, 1
- Lysine degradation: 2, 1
- Nitrogen metabolism: 2, 3
- Citric Acid Cycle: 2, 4
- adenosylcobalamin biosynthesis II (aerobic): 2, 1
- D-Alanine metabolism: 2, 1
- aerobic respiration I (cytochrome c): 2, 5
- Benzoate degradation: 2, 4
- long-chain fatty acid activation: 2, 2
- S-adenosyl-L-methionine cycle I: 1, 1
- superpathway of (Kdo)2-lipid A biosynthesis: 1, 1
- (aminomethyl)phosphonate degradation: 1, 1
- Tyrosine metabolism: 1, 1
- Purine and Pyrimidine Biosynthesis: 1, 1
- glycerol degradation I: 1, 1
- Teichoic acid biosynthesis: 1, 1
- superpathway of phospholipid biosynthesis I (bacteria): 1, 3
- Peptidoglycan Metabolism: 1, 1
- Transport, periplasmatic: 1, 1
- Lipoic acid metabolism: 1, 2
- superoxide radicals degradation: 1, 2
- rubber biosynthesis: 1, 1
- glycerol degradation V: 1, 3
- heterolactic fermentation: 1, 1
- ATP biosynthesis: 1, 5
- superpathway of methylglyoxal degradation: 1, 1
- ophiobolin F biosynthesis: 1, 1
- Synthesis and degradation of ketone bodies: 1, 1
- enterobacterial common antigen biosynthesis: 1, 1
- Quinone Biosynthesis: 1, 1
- Selenocompound metabolism: 1, 1
- L-methionine salvage from L-homocysteine: 1, 1
- Methionine and cysteine metabolism: 1, 1
- Biotin metabolism: 1, 1
- Carbon fixation pathways in prokaryotes: 1, 4
- superpathway of cytosolic glycolysis (plants), pyruvate dehydrogenase and TCA cycle: 1, 2
- Channel-type facilitator: 1, 2
- Carbohydrates and related molecules: 1, 1
- Nucleotide Metabolism: 1, 1
- superpathway of histidine, purine, and pyrimidine biosynthesis: 1, 1
- sedoheptulose bisphosphate bypass: 1, 1
- superpathway of purine nucleotides de novo biosynthesis II: 1, 1
- pentose phosphate pathway (oxidative branch) I: 1, 1
- Fatty acid activation: 1, 2
- L-lysine biosynthesis I: 1, 0
- Fatty acid synthesis: 1, 0
- Lipids: 1, 0
- Valine, leucine, and isoleucine metabolism: 1, 0
- trehalose biosynthesis I: 1, 0
- L-leucine degradation I: 1, 0
- Threonine and Lysine Metabolism: 1, 0
- L-isoleucine degradation I: 1, 0

Biomass reaction GramNegativeBiomass auto biomass: 35.5403 H2O + 40.1102 ATP + 0.00309647 NAD + 0.00309647 NADP + 0.00309647 CoA + 0.00309647 FAD + 0.00309647 Pyridoxal phosphate + 0.00309647 S-Adenosyl-L-methionine + 0.219088 L-Glutamate + 0.00309647 Heme + 0.00309647 Mn2+ + 0.50987 Glycine + 0.00309647 Zn2+ + 0.427934 L-Alanine + 0.135407 GTP + 0.285438 L-Lysine + 0.200831 L-Aspartate + 0.00309647 GSH + 0.00309647 Sulfate + 0.246697 L-Arginine + 0.0841036 CTP + 0.219088 L-Glutamine + 0.179456 L-Serine + 0.00309647 TPP + 0.00309647 Cu2+ + 0.127801 L-Methionine + 0.0908319 UTP + 0.00309647 Ca2+ + 0.0472019 L-Tryptophan + 0.154519 L-Phenylalanine + 0.120677 L-Tyrosine + 0.0761465 L-Cysteine + 0.00309647 Tetrahydrofolate + 0.00309647 Cl- + 0.375389 L-Leucine + 0.0184252 dATP + 0.00309647 Putrescine + 0.0792636 L-Histidine + 0.184355 L-Proline + 0.200831 L-Asparagine + 0.00309647 Co2+ + 0.352233 L-Valine + 0.211073 L-Threonine + 0.00309647 Calomide + 0.00309647 10-Formyltetrahydrofolate + 0.00309647 K+ + 0.00309647 Riboflavin + 0.0136186 dGTP + 0.00309647 Mg + 0.00309647 Spermidine + 0.241799 L-Isoleucine + 0.00309647 5-Methyltetrahydrofolate + 0.0136186 dCTP + 0.0184252 TTP + 0.00309647 Siroheme + 0.0250106 Bactoprenyl diphosphate + 0.00309647 Fe2+ + 0.00309647 fe3 + 0.00309647 ACP + 0.00309647 2-Demethylmenaquinone 8 + 0.0250106 core oligosaccharide lipid A + 0.00309647 Menaquinone 8 + 0.010648 phosphatidylethanolamine dioctadecanoyl + 0.010648 Phosphatidylglycerol dioctadecanoyl + 0.00309647 Ubiquinone-8 + 0.0250106 Peptidoglycan polymer (n subunits) + 0.010648 Diisoheptadecanoylphosphatidylethanolamine + 0.010648 Dianteisoheptadecanoylphosphatidylethanolamine + 0.010648 Diisoheptadecanoylphosphatidylglycerol + 0.010648 Dianteisoheptadecanoylphosphatidylglycerol + 0.010648 Stearoylcardiolipin (B. subtilis) + 0.010648 Isoheptadecanoylcardiolipin (B. subtilis) + 0.010648 Anteisoheptadecanoylcardiolipin (B. subtilis) + Protein biosynthesis + DNA replication + RNA transcription => 40 ADP + 39.9969 Phosphate + 0.484606 PPi + 40 H+ + 0.00309647 Dimethylbenzimidazole + 0.00309647 Cobinamide + Biomass + 0.00309647 apo-ACP + 0.0250106 Peptidoglycan polymer (n-1 subunits)